One subsystem of EMBL GEMs Didymococcus colitermitum TAV2, a genome-scale metabolic model of Didymococcus colitermitum TAV2: 3 reactions and 3 genes.
The model file names no subsystems; reactions are grouped by the subsystem or pathway that their identifiers have in BiGG, VMH, KEGG or MetaCyc, so a group may be only a fragment of its pathway.

- H2O + Maltose -> 2 D-Glucose in the cytosol. Alpha glucosidase (EC 3.2.1.20), encoded by WP_081722259.1.
- Maltose + Phosphate -> D-Glucose + Beta D Glucose 1 phosphate in the cytosol. Maltose phosphorylase (EC 2.4.1.8), encoded by WP_043584250.1.
- H2O + Trehalose -> 2 D-Glucose in the extracellular space. Alpha,alpha-trehalase (EC 3.2.1.28), encoded by WP_052361785.1.

Genes: WP_081722259.1, WP_043584250.1, WP_052361785.1

Subsystem: Starch and sucrose metabolism